One subsystem of AGORA 1.03 Listeria monocytogenes SLCC 2540, a genome-scale metabolic model of Listeria monocytogenes SLCC 2540: 26 reactions and 17 genes.

1. 4-amino-4-deoxychorismate synthase, EC 2.6.1.85
   chorismate + L-glutamine => 4-amino-4-deoxychorismate + L-glutamate(1-)  (cytosol)
   Genes: 879089.6.peg.2803 or (879089.6.peg.2802 or 879089.6.peg.1712) or 879089.6.peg.1712

2. 4-aminobenzoate synthase, EC 4.1.3.38
   4-amino-4-deoxychorismate => 4-Aminobenzoate + proton + pyruvate  (cytosol)
   Genes: 879089.6.peg.2803

3. dihydropteroate synthase
   2-Amino-4-hydroxy-6-hydroxymethyl-7,8-dihydropteridine + 4-Aminobenzoate => Dihydropteroate + Water  (cytosol)
   Genes: 879089.6.peg.230 or 879089.6.peg.232 or 879089.6.peg.229 or 879089.6.peg.231

4. dihydrofolate synthase, EC 6.3.2.12, 6.3.2.17
   ATP + Dihydropteroate + L-glutamate(1-) => ADP + 7,8-Dihydrofolate + proton + hydrogenphosphate  (cytosol)
   Genes: 879089.6.peg.1632 and 879089.6.peg.1632

5. dihydrofolate reductase
   7,8-Dihydrofolate + Nicotinamide adenine dinucleotide phosphate <=> Folate + Nicotinamide adenine dinucleotide phosphate - reduced  (cytosol)
   Genes: 879089.6.peg.2611 or 879089.6.peg.1955

6. Dihydrofolate Reductase, EC 1.5.1.3
   7,8-Dihydrofolate + proton + Nicotinamide adenine dinucleotide phosphate - reduced <=> Nicotinamide adenine dinucleotide phosphate + 5,6,7,8-Tetrahydrofolate  (cytosol)
   Genes: 879089.6.peg.2611 or 879089.6.peg.1955

7. Folylpolyglutamate Synthetase
   ATP + 4 L-glutamate(1-) + 5,6,7,8-Tetrahydrofolate => pentaglutamyl folate (THF) + ADP + 3 Water + proton + hydrogenphosphate  (cytosol)
   Genes: 879089.6.peg.1632

8. TetrahydrofolateL-glutamate gamma-ligase (ADP-forming), EC 6.3.2.17
   ATP + L-glutamate(1-) + 5,6,7,8-Tetrahydrofolate => ADP + proton + hydrogenphosphate + Tetrahydrofolyl-[Glu](2)  (cytosol)
   Genes: 879089.6.peg.1632 and 879089.6.peg.1632

9. Formate-Tetrahydrofolate Ligase
   ATP + Formate + 5,6,7,8-Tetrahydrofolate => 10-Formyltetrahydrofolate + ADP + hydrogenphosphate  (cytosol)
   Genes: 879089.6.peg.1958

10. Folylpolyglutamate Synthetase (10Fthf)
   10-Formyltetrahydrofolate + ATP + 4 L-glutamate(1-) => 10-formyltetrahydrofolate-[Glu](5) + ADP + 3 Water + proton + hydrogenphosphate  (cytosol)
   Genes: 879089.6.peg.1632 and 879089.6.peg.1632

11. Methenyltetrahydrofolate Cyclohydrolase, EC 1.5.1.15, 3.5.4.9
   Water + 5,10-Methenyltetrahydrofolate <=> 10-Formyltetrahydrofolate + proton  (cytosol)
   Genes: (879089.6.peg.1411 and 879089.6.peg.1411) or 879089.6.peg.1958

12. dihydropteroate synthase, EC 2.5.1.15
   4-Aminobenzoate + 6-hydroxymethyl-dihydropterin pyrophosphate => Dihydropteroate + Diphosphate  (cytosol)
   Genes: 879089.6.peg.229 or 879089.6.peg.230 or 879089.6.peg.231 or 879089.6.peg.232

13. dihydropteroate synthase, EC 2.5.1.15
   2-Amino-4-hydroxy-6-hydroxymethyl-7,8-dihydropteridine diphosphate + 4-Aminobenzoate => Dihydropteroate + Diphosphate  (cytosol)
   Genes: 879089.6.peg.230 or 879089.6.peg.232 or 879089.6.peg.229 or 879089.6.peg.231

14. alkaline phosphatase (Dihydroneopterin), EC 3.1.3.1
   7,8-dihydroneopterin 3-triphosphate(4-) + 3 Water => Dihydroneopterin + 2 proton + 3 hydrogenphosphate  (cytosol)

15. dihydroneopterin aldolase
   Dihydroneopterin => 2-Amino-4-hydroxy-6-hydroxymethyl-7,8-dihydropteridine + glycolaldehyde  (cytosol)
   Genes: 879089.6.peg.233

16. 2-amino-4-hydroxy-6-hydroxymethyldihydropteridine diphosphokinase
   2-Amino-4-hydroxy-6-hydroxymethyl-7,8-dihydropteridine + ATP => 2-Amino-4-hydroxy-6-hydroxymethyl-7,8-dihydropteridine diphosphate + AMP + proton  (cytosol)
   Genes: 879089.6.peg.234

17. dihydroneopterin aldolase
   Dihydroneopterin => 6-hydroxymethyl dihydropterin + glycolaldehyde  (cytosol)
   Genes: 879089.6.peg.233

18. 6-hydroxymethyl-dihydropterin pyrophosphokinase, EC 2.7.6.3
   6-hydroxymethyl dihydropterin + ATP => 6-hydroxymethyl-dihydropterin pyrophosphate + AMP + proton  (cytosol)
   Genes: 879089.6.peg.234

19. 5-Formethyltetrahydrofolate Cyclo-Ligase, EC 6.3.3.2
   5-formyltetrahydrofolate(2-) + ATP => ADP + 5,10-Methenyltetrahydrofolate + hydrogenphosphate  (cytosol)
   Genes: 879089.6.peg.1386

20. Methylenetetrahydrofolate Dehydrogenase (NADP), EC 1.5.1.5
   5,10-Methylenetetrahydrofolate + Nicotinamide adenine dinucleotide phosphate <=> 5,10-Methenyltetrahydrofolate + Nicotinamide adenine dinucleotide phosphate - reduced  (cytosol)
   Genes: 879089.6.peg.1411 and 879089.6.peg.1411

21. methylenetetrahydrofolate reductase NADPH2
   5-Methyltetrahydrofolate + Nicotinamide adenine dinucleotide phosphate <=> 2 proton + 5,10-Methylenetetrahydrofolate + Nicotinamide adenine dinucleotide phosphate - reduced  (cytosol)
   Genes: 879089.6.peg.1761

22. 5-Methyltetrahydrofolate:NAD+ Oxidoreductase / Ec:1.5.1.20
   5-Methyltetrahydrofolate + Nicotinamide adenine dinucleotide <=> 2 proton + 5,10-Methylenetetrahydrofolate + Nicotinamide adenine dinucleotide - reduced  (cytosol)
   Genes: 879089.6.peg.1761

23. GTP 7, 8-8, 9-Dihydrolase, EC 3.5.4.16
   GTP + Water => Formamidopyrimidine nucleoside triphosphate  (cytosol)
   Genes: 879089.6.peg.2014

24. Formamidopyrimidine Nucleoside Triphosphate 7, 8-8, 9-Dihydrolase, EC 3.5.4.16
   Formamidopyrimidine nucleoside triphosphate + Water => 2,5-Diaminopyrimidine nucleoside triphosphate + Formate + proton  (cytosol)
   Genes: 879089.6.peg.2014

25. GTP 7, 8-8, 9-Dihydrolase, EC 3.5.4.16
   2,5-Diaminopyrimidine nucleoside triphosphate => 2,5-Diamino-6-(5-triphosphoryl-3,4-trihydroxy-2-oxopentyl)- amino-4-oxopyrimidine  (cytosol)
   Genes: 879089.6.peg.2014

26. 2-Amino-4-Hydroxy-6- (Erythro-1, 2, 3-Trihydroxypropyl) Dihydropteridine Triphosphate 7, 8-8, 9-Dihydrolase, EC 3.5.4.16
   7,8-dihydroneopterin 3-triphosphate(4-) + Water => 2,5-Diamino-6-(5-triphosphoryl-3,4-trihydroxy-2-oxopentyl)- amino-4-oxopyrimidine  (cytosol)
   Genes: 879089.6.peg.2014

Genes: 879089.6.peg.2803, 879089.6.peg.2802, 879089.6.peg.1712, 879089.6.peg.2611, 879089.6.peg.1955, 879089.6.peg.1632, 879089.6.peg.233, 879089.6.peg.230, 879089.6.peg.232, 879089.6.peg.229, 879089.6.peg.231, 879089.6.peg.1386, 879089.6.peg.1958, 879089.6.peg.234, 879089.6.peg.1761, 879089.6.peg.1411, 879089.6.peg.2014

Subsystem: Folate metabolism